Tryptophan metabolism in Clostridium thermocellum (strain ATCC 27405 / DSM 1237)
Subsystem of Path2Models BMID000000141509, a genome-scale metabolic model of Clostridium thermocellum (strain ATCC 27405 / DSM 1237). It holds 6 reactions and 3 genes.
The model assigns no subsystems; reactions are grouped by the KEGG pathway of their KEGG reaction, so a group may be only a fragment of its pathway. Arrows are two-way because the pipeline did not curate directions.

reaction | equation | compartment | EC | gene rule | PMID
MNXR274_i: 5-hydroxyindoleacetaldehyde:oxygen oxidoreductase | H(+) + (5-hydroxyindol-3-yl)acetate + hydrogen peroxide ⇌ (5-hydroxyindol-3-yl)acetaldehyde + H2O + dioxygen | intracellular | 1.2.3.1 | CTHE_RS11640 | -
MNXR275_i: 5-Hydroxyindoleacetaldehyde:NAD+ oxidoreductase | 2 H(+) + NADH(2-) + (5-hydroxyindol-3-yl)acetate ⇌ (5-hydroxyindol-3-yl)acetaldehyde + H2O + NAD(+) | intracellular | 1.2.1.3 | CTHE_RS11640 | -
MNXR654_i: Indole-3-acetaldehyde:NAD+ oxidoreductase | H2O + indole-3-acetaldehyde + NAD(+) ⇌ 2 H(+) + NADH(2-) + indole-3-acetate | intracellular | 1.2.1.3 | CTHE_RS11640 | -
MNXR3912_i: 3-Indoleacetonitrile aminohydrolase | H(+) + indole-3-acetonitrile + 2 H2O ⇌ H(+) + NH4(+) + indole-3-acetate | intracellular | 3.5.5.1 | MetaCyc_GIW8_2378_MONOMER | -
MNXR4558_i: R04293 | H2O + quinolinate(2-) ⇌ cis,cis-2-amino-3-(3-oxoprop-1-enyl)but-2-enedioate | intracellular | - | - | -
MNXR1863_i: (S)-3-Hydroxybutanoyl-CoA hydro-lyase | H2O + crotonoyl-CoA(4-) ⇌ (S)-3-hydroxybutanoyl-CoA(4-) | intracellular | 4.2.1.-, 4.2.1.116, 4.2.1.17, 4.2.1.55 | MetaCyc_GIW8_1603_MONOMER | -

Genes: CTHE_RS11640, MetaCyc_GIW8_2378_MONOMER, MetaCyc_GIW8_1603_MONOMER